bin_016 (David-Lee86/min-com-choc): S-(6-hydroxy-4-methylhexan-4-yl)-L-cysteinylglycine degradation
Organism: an organism or community that the file does not name
3 reactions and 3 genes.

1. RXN-22550
   S-(6-hydroxy-4-methylhexan-4-yl)-L-cysteinylglycine [extracellular] + H+ [extracellular] → S-(6-hydroxy-4-methylhexan-4-yl)-L-cysteinylglycine [cytosol] + H+ [cytosol]

2. RXN-19543
   S-(6-hydroxy-4-methylhexan-4-yl)-L-cysteinylglycine + H2O → S-(6-hydroxy-4-methylhexan-4-yl)-L-cysteine + glycine  (cytosol)

3. RXN-19544
   S-(6-hydroxy-4-methylhexan-4-yl)-L-cysteine + H2O → 3-methyl-3-sulfanylhexan-1-ol + pyruvate + ammonium  (cytosol)
   Genes: (bin_016_contig42_53358_53636_-) or (bin_016_contig42_53633_53899_-) or (bin_016_contig42_53905_54417_-)